One subsystem of 2702.422 (emmamglass/bacterialvaginosis_interactions), a genome-scale metabolic model of Gardnerella vaginalis: 7 reactions and 4 genes.
The model file names no subsystems; reactions are grouped by the subsystem or pathway that their identifiers have in BiGG, VMH, KEGG or MetaCyc, so a group may be only a fragment of its pathway.
Identifiers like gvh:HMPREF9231_0222 are KEGG genes, often of other species, which seem to stand in for this genome's matching genes.

1. Tyrosine Transaminase, EC 2.6.1.1, 2.6.1.5, 2.6.1.57
   2-Oxoglutarate + L-Tyrosine <-> p-hydroxyphenylpyruvate + L-Glutamate  (cytosol)
   Genes: gvh:HMPREF9231_0222 or gvg:HMPREF0421_20325

2. rxn04673, EC 2.5.1.-
   1-4-Dihydroxy-2-naphthoate + Phytyl diphosphate -> Demethylphylloquinone + CO2 + PPi + 2 H+  (cytosol)
   Genes: gvh:HMPREF9231_0993

3. rxn04674, EC 2.1.1.163
   S-Adenosyl-L-methionine + Demethylphylloquinone -> Vitamin K1 + S-Adenosyl-homocysteine + H+  (cytosol)
   Genes: mbar:MSBR2_2594

4. R08774, EC 2.1.1.201
   2-Polyprenyl-6-methoxy-1,4-benzoquinone + S-Adenosyl-L-methionine <-> 2-Polyprenyl-3-methyl-6-methoxy-1,4-benzoquinone + S-Adenosyl-homocysteine + H+  (cytosol)
   Genes: mbar:MSBR2_2594

5. S-Adenosyl-L-Methione:Demethylmenaquinone Methyltransferase, EC 2.1.1.163
   S-Adenosyl-L-methionine + 2dmmq7 <-> mql7 + S-Adenosyl-homocysteine + H+  (cytosol)
   Genes: mbar:MSBR2_2594

6. S-adenosyl-L-methione:demethylmenaquinol methyltransferase, EC 2.1.1.163
   Demethylmenaquinol + S-Adenosyl-L-methionine <-> Menaquinol + S-Adenosyl-homocysteine + H+  (cytosol)
   Genes: mbar:MSBR2_2594

7. rxn03397_c, EC 2.1.1.201
   2-Octaprenyl-6-methoxy-1,4-benzoquinone + S-Adenosyl-L-methionine -> 2-Octaprenyl-3-methyl-6-methoxy-1,4-benzoquinone + S-Adenosyl-homocysteine + H+  (cytosol)
   Genes: mbar:MSBR2_2594

Genes: gvh:HMPREF9231_0222, gvg:HMPREF0421_20325, gvh:HMPREF9231_0993, mbar:MSBR2_2594

Subsystem: Ubiquinone and other terpenoid-quinone biosynthesis